acetylene degradation in an organism or community that the file does not name
Subsystem of GCA_002925905.1 (dienerlab/2026_strain_course), a genome-scale metabolic model of an organism or community that the file does not name. It holds 23 reactions and 22 genes.

- ATP + Acetate <=> ADP + Acetylphosphate in the cytosol. ATP:acetate phosphotransferase (EC 2.7.2.1), encoded by PRDB01000002_1_392 or PRDB01000009_1_80 or PRDB01000014_1_147 or PRDB01000014_1_148 or PRDB01000015_1_143.
- Phosphate + Acetyl-CoA <=> CoA + Acetylphosphate in the cytosol. acetyl-CoA:phosphate acetyltransferase (EC 2.3.1.8), encoded by PRDB01000009_1_79 or PRDB01000014_1_150 or PRDB01000015_1_153.
- NAD + Ethanol <=> H+ + NADH + Acetaldehyde in the cytosol. Ethanol:NAD+ oxidoreductase (EC 1.1.1.1), encoded by PRDB01000001_1_326 or PRDB01000002_1_223 or PRDB01000007_1_140 or PRDB01000007_1_37 or PRDB01000014_1_155 or PRDB01000020_1_113.
- NAD + CoA + Acetaldehyde <=> H+ + NADH + Acetyl-CoA in the cytosol. acetaldehyde:NAD+ oxidoreductase (CoA-acetylating) (EC 1.2.1.10), encoded by PRDB01000002_1_152 or PRDB01000002_1_223 or PRDB01000014_1_153.
- NAD + Glycerol <=> H+ + NADH + D-Glyceraldehyde in the cytosol. Glycerol:NAD+ oxidoreductase (EC 1.1.1.1), encoded by PRDB01000001_1_1184 or PRDB01000001_1_326 or PRDB01000002_1_223 or PRDB01000004_1_70 or PRDB01000007_1_140 or PRDB01000007_1_37 or PRDB01000009_1_18 or PRDB01000013_1_88 or PRDB01000014_1_155 or PRDB01000018_1_3 or PRDB01000020_1_113 or PRDB01000024_1_72.
- NAD + CoA + Butanal <=> H+ + NADH + Butyryl-CoA in the cytosol. butanal:NAD+ oxidoreductase (CoA-acylating) (EC 1.2.1.10), encoded by PRDB01000002_1_152 or PRDB01000002_1_223 or PRDB01000014_1_153.
- ATP + Propionate <=> ADP + Propionyl phosphate in the cytosol. ATP:propanoate phosphotransferase (EC 2.7.2.15, 2.7.2.1), encoded by PRDB01000002_1_392 or PRDB01000009_1_80 or PRDB01000014_1_147 or PRDB01000014_1_148 or PRDB01000015_1_143.
- NAD + Retinol <=> H+ + NADH + Retinal in the cytosol. Retinol:NAD+ oxidoreductase (EC 1.1.1.1), encoded by PRDB01000001_1_326 or PRDB01000002_1_223 or PRDB01000007_1_140 or PRDB01000007_1_37 or PRDB01000014_1_155 or PRDB01000020_1_113.
- NADH + Mevaldate => NAD + Mevalonic acid in the cytosol. (R)-Mevalonate:NAD+ oxidoreductase (EC 1.1.1.1), encoded by PRDB01000001_1_326 or PRDB01000002_1_223 or PRDB01000007_1_140 or PRDB01000007_1_37 or PRDB01000014_1_155 or PRDB01000020_1_113.
- H+ + NADH + Propanal <=> NAD + Optal in the cytosol. Propane-1,3-diol:NAD+ 1-oxidoreductase (EC 1.1.1.1), encoded by PRDB01000001_1_326 or PRDB01000002_1_223 or PRDB01000007_1_140 or PRDB01000007_1_37 or PRDB01000014_1_155 or PRDB01000020_1_113.
- NAD + 2-phenylethanol <=> H+ + NADH + alpha-Tolualdehyde in the cytosol. Phenylethylalcohol:NAD+ oxidoreductase (EC 1.1.1.1), encoded by PRDB01000001_1_326 or PRDB01000002_1_223 or PRDB01000007_1_140 or PRDB01000007_1_37 or PRDB01000014_1_155 or PRDB01000020_1_113.
- NAD + Tyrosol <=> H+ + NADH + 4-Hydroxyphenylacetaldehyde in the cytosol. 4-Hydroxyphenylethanol:NAD+ oxidoreductase (EC 1.1.1.1), encoded by PRDB01000001_1_326 or PRDB01000002_1_223 or PRDB01000007_1_140 or PRDB01000007_1_37 or PRDB01000014_1_155 or PRDB01000020_1_113.
- NAD + 5beta-Cholestane-3alpha,7alpha,26-triol <=> H+ + NADH + 3alpha,7alpha-Dihydroxy-5beta-cholestan-26-al in the cytosol. rxn03282 (EC 1.1.1.1), encoded by PRDB01000001_1_326 or PRDB01000002_1_223 or PRDB01000007_1_140 or PRDB01000007_1_37 or PRDB01000014_1_155 or PRDB01000020_1_113.
- NAD + 3,4-Dihydroxyphenylethyleneglycol <=> H+ + NADH + 3,4-Dihydroxymandelaldehyde in the cytosol. 3,4-Dihydroxyphenylethyleneglycol:NAD+ oxidoreductase (EC 1.1.1.1), encoded by PRDB01000001_1_326 or PRDB01000002_1_223 or PRDB01000007_1_140 or PRDB01000007_1_37 or PRDB01000014_1_155 or PRDB01000020_1_113.
- NAD + Isoamyl alcohol <=> H+ + NADH + 3-Methylbutanal in the cytosol. 3-Methylbutanol:NAD(P) oxidoreductase (EC 1.1.1.1), encoded by PRDB01000001_1_326 or PRDB01000002_1_223 or PRDB01000007_1_140 or PRDB01000007_1_37 or PRDB01000014_1_155 or PRDB01000020_1_113.
- NAD + 1-Naphthalenemethanol <=> H+ + NADH + 1-Naphthaldehyde in the cytosol. 1-hydroxymethylnaphthalene:NAD+ oxidoreductase (EC 1.1.1.1), encoded by PRDB01000001_1_326 or PRDB01000002_1_223 or PRDB01000007_1_140 or PRDB01000007_1_37 or PRDB01000014_1_155 or PRDB01000020_1_113.
- NAD + (2-Naphthyl)methanol <=> H+ + NADH + 2-Naphthaldehyde in the cytosol. (2-naphthyl)methanol:NAD+ oxidoreductase (EC 1.1.1.1), encoded by PRDB01000001_1_326 or PRDB01000002_1_223 or PRDB01000007_1_140 or PRDB01000007_1_37 or PRDB01000014_1_155 or PRDB01000020_1_113.
- H+ + NADH + Chloral hydrate => H2O + NAD + Trichloroethanol in the cytosol. Trichloroethanol:NAD+ oxidoreductase (EC 1.1.1.1), encoded by PRDB01000001_1_326 or PRDB01000002_1_223 or PRDB01000007_1_140 or PRDB01000007_1_37 or PRDB01000014_1_155 or PRDB01000020_1_113.
- H+ + NADH + Aldophosphamide <=> NAD + Alcophosphamide in the cytosol. alcophosphamide:NAD+ oxidoreductase (EC 1.1.1.1), encoded by PRDB01000001_1_326 or PRDB01000002_1_223 or PRDB01000007_1_140 or PRDB01000007_1_37 or PRDB01000014_1_155 or PRDB01000020_1_113.
- NAD + 2-Phenyl-1,3-propanediol monocarbamate <=> H+ + NADH + 3-Carbamoyl-2-phenylpropionaldehyde in the cytosol. 2-phenyl-1,3-propanediol monocarbamate:NAD+ oxidoreductase (EC 1.1.1.1), encoded by PRDB01000001_1_326 or PRDB01000002_1_223 or PRDB01000007_1_140 or PRDB01000007_1_37 or PRDB01000014_1_155 or PRDB01000020_1_113.
- NAD + 4-Hydroxy-5-phenyltetrahydro-1,3-oxazin-2-one <=> H+ + NADH + 5-Phenyl-1,3-oxazinane-2,4-dione in the cytosol. 4-hydroxy-5-phenyltetrahydro-1,3-oxazin-2-one:NAD+ oxidoreductase (EC 1.1.1.1), encoded by PRDB01000001_1_326 or PRDB01000002_1_223 or PRDB01000007_1_140 or PRDB01000007_1_37 or PRDB01000014_1_155 or PRDB01000020_1_113.
- NAD + trans-3-Chloro-2-propene-1-ol <=> H+ + NADH + 3-Chloroallyl aldehyde in the cytosol. trans-3-Chloro-2-propene-1-ol:NAD+ oxidoreductase (EC 1.1.1.1), encoded by PRDB01000001_1_326 or PRDB01000002_1_223 or PRDB01000007_1_140 or PRDB01000007_1_37 or PRDB01000014_1_155 or PRDB01000020_1_113.
- NAD + cis-3-Chloro-2-propene-1-ol <=> H+ + NADH + cis-3-Chloroallyl aldehyde in the cytosol. cis-3-Chloro-2-propene-1-ol:NAD+ oxidoreductase (EC 1.1.1.1), encoded by PRDB01000001_1_326 or PRDB01000002_1_223 or PRDB01000007_1_140 or PRDB01000007_1_37 or PRDB01000014_1_155 or PRDB01000020_1_113.

Genes: PRDB01000002_1_152, PRDB01000002_1_223, PRDB01000014_1_153, PRDB01000009_1_79, PRDB01000014_1_150, PRDB01000015_1_153, PRDB01000002_1_392, PRDB01000009_1_80, PRDB01000014_1_147, PRDB01000014_1_148, PRDB01000015_1_143, PRDB01000001_1_326, PRDB01000007_1_140, PRDB01000007_1_37, PRDB01000014_1_155, PRDB01000020_1_113, PRDB01000001_1_1184, PRDB01000004_1_70, PRDB01000009_1_18, PRDB01000013_1_88, PRDB01000018_1_3, PRDB01000024_1_72